One subsystem of Path2Models BMID000000142587, a genome-scale metabolic model of Francisella cf. novicida (strain 3523): 2 reactions and 3 genes.
The model assigns no subsystems; reactions are grouped by the KEGG pathway of their KEGG reaction, so a group may be only a fragment of its pathway. Arrows are two-way because the pipeline did not curate directions.

1. L-tyrosine:2-oxoglutarate aminotransferase, EC 2.6.1.1, 2.6.1.5, 2.6.1.57, 2.6.1.9
   2-oxoglutarate + L-tyrosine zwitterion <-> 3-(4-hydroxyphenyl)pyruvate + L-glutamate  (intracellular)
   Genes: FN3523_0375 or FN3523_1181 or FN3523_1792

2. L-Tyrosine:oxygen oxidoreductase (deaminating), EC 1.4.3.2
   H(+) + H2O + dioxygen + L-tyrosine zwitterion <-> H(+) + NH4(+) + 3-(4-hydroxyphenyl)pyruvate + hydrogen peroxide  (intracellular)
   Genes: FN3523_0375 or FN3523_1181 or FN3523_1792

Genes: FN3523_0375, FN3523_1181, FN3523_1792

Subsystem: Isoquinoline alkaloid biosynthesis